Generated by homology with MetaCyc database (JunGeng/Microbiota-D3): TCA cycle V (2-oxoglutarate:ferredoxin oxidoreductase)
Organism: Haemophilus parainfluenzae ATCC 33392
3 reactions and 4 genes.

1. fumarase;fumarate hydratase;fumarase C;fumarase A;fumarase B, EC 4.2.1.2
   (S)-malate <=> fumarate + H2O  (system)
   Genes: fumC [WP_005695642.1]

2. succinyl-CoA synthetase (ADP-forming);succinate-CoA ligase;Succinyl-CoA ligase;succinyl-CoA ligase, EC 6.2.1.5
   ATP + coenzyme A + succinate <=> ADP + phosphate + succinyl-CoA  (system)
   Genes: sucC [WP_005695960.1] or sucD [WP_005695961.1]

3. malate dehydrogenase;malate dehydrogenase (NAD-linked);malate dehydrogenase (NAD), EC 1.1.1.37
   (S)-malate + NAD+ <=> NADH + oxaloacetate + H+  (system)
   Genes: mdh [WP_005695814.1]

Genes: fumC, sucC, sucD, mdh